Keratan sulfate degradation in an organism or community that the file does not name
Subsystem of Skeletal Muscle ['T3(81403)'] (ACabbia/tissueModels-distance), a genome-scale metabolic model of an organism or community that the file does not name. It holds 60 reactions and 10 genes.
The model file names no subsystems; reactions are grouped by the subsystem or pathway that their identifiers have in BiGG, VMH, KEGG or MetaCyc, so a group may be only a fragment of its pathway.

reaction | equation | compartment | EC | gene rule | PMID
FUCASE2ly: alpha-fucosidase, lysosomal | water + keratan sulfate I -> L-fucose + keratan sulfate I, degradation product 1 | lysosome | - | HGNC:4006 | -
GASNASE3ly: glycosylasparaginase, lysosomal | water + keratan sulfate I, degradation product 1 -> protein-linked asparagine residue (N-glycosylation site) + keratan sulfate I, degradation product 2 | lysosome | - | HGNC:318 | -
ENGASE3ly: endo-beta-N-acetylglucosaminidase, lysosomal | water + keratan sulfate I, degradation product 2 -> aldehydo-N-acetyl-D-glucosamine + keratan sulfate I, degradation product 3 | lysosome | - | - | -
SIAASE2ly: sialidase, lysosomal | water + keratan sulfate I, degradation product 3 -> N-acetylneuraminate + keratan sulfate I, degradation product 4 | lysosome | - | HGNC:4122 and HGNC:4298 and HGNC:7758 and HGNC:9251 | -
S6TASE10ly: galactose-6-sulfate sulfatase, lysosomal | water + keratan sulfate I, degradation product 4 <-> proton + keratan sulfate I, degradation product 5 + sulfate | lysosome | - | HGNC:4122 and HGNC:4298 and HGNC:7758 and HGNC:9251 | -
GALASE3ly: beta-galactosidase, lysosomal | 2 water + keratan sulfate I, degradation product 5 -> 2 D-galactose + keratan sulfate I, degradation product 6 | lysosome | - | (HGNC:4122 and HGNC:4298 and HGNC:7758 and HGNC:9251) or (HGNC:4298 and HGNC:9251) | -
S6TASE11ly: N-acetylglucosamine-6-sulfatase, lysosomal | water + keratan sulfate I, degradation product 6 <-> proton + keratan sulfate I, degradation product 7 + sulfate | lysosome | - | HGNC:4422 | -
NACHEX10ly: beta-N-acetylhexosaminidase, lysosomal | 2 water + keratan sulfate I, degradation product 7 -> 2 aldehydo-N-acetyl-D-glucosamine + keratan sulfate I, degradation product 8 | lysosome | - | (HGNC:4878 and HGNC:4879) or HGNC:4878 or HGNC:4879 | -
GALASE4ly: beta-galactosidase, lysosomal | water + keratan sulfate I, degradation product 8 -> D-galactose + keratan sulfate I, degradation product 9 | lysosome | - | (HGNC:4122 and HGNC:4298 and HGNC:7758 and HGNC:9251) or (HGNC:4298 and HGNC:9251) | -
S6TASE12ly: N-acetylglucosamine-6-sulfatase, lysosomal | water + keratan sulfate I, degradation product 9 <-> proton + keratan sulfate I, degradation product 10 + sulfate | lysosome | - | HGNC:4422 | -
NACHEX11ly: beta-N-acetylhexosaminidase, lysosomal | water + keratan sulfate I, degradation product 10 -> aldehydo-N-acetyl-D-glucosamine + keratan sulfate I, degradation product 11 | lysosome | - | (HGNC:4878 and HGNC:4879) or HGNC:4878 or HGNC:4879 | -
GALASE5ly: beta-galactosidase, lysosomal | water + keratan sulfate I, degradation product 11 -> D-galactose + keratan sulfate I, degradation product 12 | lysosome | - | (HGNC:4122 and HGNC:4298 and HGNC:7758 and HGNC:9251) or (HGNC:4298 and HGNC:9251) | -
S6TASE13ly: N-acetylglucosamine-6-sulfatase, lysosomal | water + keratan sulfate I, degradation product 12 <-> proton + keratan sulfate I, degradation product 13 + sulfate | lysosome | - | HGNC:4422 | -
NACHEX12ly: beta-N-acetylhexosaminidase, lysosomal | water + keratan sulfate I, degradation product 13 -> aldehydo-N-acetyl-D-glucosamine + keratan sulfate I, degradation product 14 | lysosome | - | (HGNC:4878 and HGNC:4879) or HGNC:4878 or HGNC:4879 | -
GALASE6ly: beta-galactosidase, lysosomal | water + keratan sulfate I, degradation product 14 -> D-galactose + keratan sulfate I, degradation product 15 | lysosome | - | (HGNC:4122 and HGNC:4298 and HGNC:7758 and HGNC:9251) or (HGNC:4298 and HGNC:9251) | -
S6TASE14ly: N-acetylglucosamine-6-sulfatase, lysosomal | water + keratan sulfate I, degradation product 15 <-> proton + keratan sulfate I, degradation product 16 + sulfate | lysosome | - | HGNC:4422 | -
NACHEX13ly: beta-N-acetylhexosaminidase, lysosomal | water + keratan sulfate I, degradation product 16 -> aldehydo-N-acetyl-D-glucosamine + keratan sulfate I, degradation product 17 | lysosome | - | (HGNC:4878 and HGNC:4879) or HGNC:4878 or HGNC:4879 | -
GALASE7ly: beta-galactosidase, lysosomal | water + keratan sulfate I, degradation product 17 -> D-galactose + keratan sulfate I, degradation product 18 | lysosome | - | (HGNC:4122 and HGNC:4298 and HGNC:7758 and HGNC:9251) or (HGNC:4298 and HGNC:9251) | -
S6TASE15ly: N-acetylglucosamine-6-sulfatase, lysosomal | water + keratan sulfate I, degradation product 18 <-> proton + keratan sulfate I, degradation product 19 + sulfate | lysosome | - | HGNC:4422 | -
NACHEX14ly: beta-N-acetylhexosaminidase, lysosomal | water + keratan sulfate I, degradation product 19 -> aldehydo-N-acetyl-D-glucosamine + keratan sulfate I, degradation product 20 | lysosome | - | (HGNC:4878 and HGNC:4879) or HGNC:4878 or HGNC:4879 | -
GALASE8ly: beta-galactosidase, lysosomal | water + keratan sulfate I, degradation product 20 -> D-galactose + keratan sulfate I, degradation product 21 | lysosome | - | (HGNC:4122 and HGNC:4298 and HGNC:7758 and HGNC:9251) or (HGNC:4298 and HGNC:9251) | -
S6TASE16ly: N-acetylglucosamine-6-sulfatase, lysosomal | water + keratan sulfate I, degradation product 21 <-> proton + keratan sulfate I, degradation product 22 + sulfate | lysosome | - | HGNC:4422 | -
NACHEX15ly: beta-N-acetylhexosaminidase, lysosomal | water + keratan sulfate I, degradation product 22 -> aldehydo-N-acetyl-D-glucosamine + keratan sulfate I, degradation product 23 | lysosome | - | (HGNC:4878 and HGNC:4879) or HGNC:4878 or HGNC:4879 | -
GALASE9ly: beta-galactosidase, lysosomal | water + keratan sulfate I, degradation product 23 -> D-galactose + keratan sulfate I, degradation product 24 | lysosome | - | (HGNC:4122 and HGNC:4298 and HGNC:7758 and HGNC:9251) or (HGNC:4298 and HGNC:9251) | -
S6TASE17ly: N-acetylglucosamine-6-sulfatase, lysosomal | water + keratan sulfate I, degradation product 24 <-> proton + keratan sulfate I, degradation product 25 + sulfate | lysosome | - | HGNC:4422 | -
NACHEX16ly: beta-N-acetylhexosaminidase, lysosomal | water + keratan sulfate I, degradation product 25 -> aldehydo-N-acetyl-D-glucosamine + keratan sulfate I, degradation product 26 | lysosome | - | (HGNC:4878 and HGNC:4879) or HGNC:4878 or HGNC:4879 | -
GALASE10ly: beta-galactosidase, lysosomal | water + keratan sulfate I, degradation product 26 -> D-galactose + keratan sulfate I, degradation product 27 | lysosome | - | (HGNC:4122 and HGNC:4298 and HGNC:7758 and HGNC:9251) or (HGNC:4298 and HGNC:9251) | -
S6TASE18ly: N-acetylglucosamine-6-sulfatase, lysosomal | water + keratan sulfate I, degradation product 27 <-> proton + keratan sulfate I, degradation product 28 + sulfate | lysosome | - | HGNC:4422 | -
NACHEX17ly: beta-N-acetylhexosaminidase, lysosomal | water + keratan sulfate I, degradation product 28 -> aldehydo-N-acetyl-D-glucosamine + keratan sulfate I, degradation product 29 | lysosome | - | (HGNC:4878 and HGNC:4879) or HGNC:4878 or HGNC:4879 | -
GALASE11ly: beta-galactosidase, lysosomal | water + keratan sulfate I, degradation product 29 -> D-galactose + keratan sulfate I, degradation product 30 | lysosome | - | (HGNC:4122 and HGNC:4298 and HGNC:7758 and HGNC:9251) or (HGNC:4298 and HGNC:9251) | -
S6TASE19ly: N-acetylglucosamine-6-sulfatase, lysosomal | water + keratan sulfate I, degradation product 30 <-> proton + keratan sulfate I, degradation product 31 + sulfate | lysosome | - | HGNC:4422 | -
NACHEX18ly: beta-N-acetylhexosaminidase, lysosomal | water + keratan sulfate I, degradation product 31 -> aldehydo-N-acetyl-D-glucosamine + keratan sulfate I, degradation product 32 | lysosome | - | (HGNC:4878 and HGNC:4879) or HGNC:4878 or HGNC:4879 | -
GALASE12ly: beta-galactosidase, lysosomal | water + keratan sulfate I, degradation product 32 -> D-galactose + keratan sulfate I, degradation product 33 | lysosome | - | (HGNC:4122 and HGNC:4298 and HGNC:7758 and HGNC:9251) or (HGNC:4298 and HGNC:9251) | -
S6TASE20ly: N-acetylglucosamine-6-sulfatase, lysosomal | water + keratan sulfate I, degradation product 33 <-> proton + keratan sulfate I, degradation product 34 + sulfate | lysosome | - | HGNC:4422 | -
NACHEX19ly: beta-N-acetylhexosaminidase, lysosomal | water + keratan sulfate I, degradation product 34 -> aldehydo-N-acetyl-D-glucosamine + keratan sulfate I, degradation product 35 | lysosome | - | (HGNC:4878 and HGNC:4879) or HGNC:4878 or HGNC:4879 | -
GALASE13ly: beta-galactosidase, lysosomal | water + keratan sulfate I, degradation product 35 -> D-galactose + keratan sulfate I, degradation product 36 | lysosome | - | (HGNC:4122 and HGNC:4298 and HGNC:7758 and HGNC:9251) or (HGNC:4298 and HGNC:9251) | -
S6TASE21ly: N-acetylglucosamine-6-sulfatase, lysosomal | water + keratan sulfate I, degradation product 36 <-> proton + keratan sulfate I, degradation product 37 + sulfate | lysosome | - | HGNC:4422 | -
NACHEX20ly: beta-N-acetylhexosaminidase, lysosomal | water + keratan sulfate I, degradation product 37 -> aldehydo-N-acetyl-D-glucosamine + keratan sulfate I, degradation product 38 | lysosome | - | (HGNC:4878 and HGNC:4879) or HGNC:4878 or HGNC:4879 | -
GALASE14ly: beta-galactosidase, lysosomal | water + keratan sulfate I, degradation product 38 -> D-galactose + keratan sulfate I, degradation product 39 | lysosome | - | (HGNC:4122 and HGNC:4298 and HGNC:7758 and HGNC:9251) or (HGNC:4298 and HGNC:9251) | -
NACHEX21ly: beta-N-acetylhexosaminidase, lysosomal | water + keratan sulfate I, degradation product 39 -> aldehydo-N-acetyl-D-glucosamine + keratan sulfate I, degradation product 40 | lysosome | - | (HGNC:4878 and HGNC:4879) or HGNC:4878 or HGNC:4879 | -
GALASE15ly: beta-galactosidase, lysosomal | water + keratan sulfate I, degradation product 40 -> D-galactose + keratan sulfate I, degradation product 41 | lysosome | - | (HGNC:4122 and HGNC:4298 and HGNC:7758 and HGNC:9251) or (HGNC:4298 and HGNC:9251) | -
NACHEX22ly: beta-N-acetylhexosaminidase, lysosomal | water + keratan sulfate I, degradation product 41 -> aldehydo-N-acetyl-D-glucosamine + (alpha-D-mannosyl)2-beta-D-mannosyl-N-acetylglucosamine | lysosome | - | (HGNC:4878 and HGNC:4879) or HGNC:4878 or HGNC:4879 | -
S6TASE22ly: galactose-6-sulfate sulfatase, lysosomal | water + keratan sulfate II (core 2-linked), degradation product 1 <-> proton + keratan sulfate II (core 2-linked), degradation product 2 + sulfate | lysosome | - | HGNC:4122 and HGNC:4298 and HGNC:7758 and HGNC:9251 | -
GALASE16ly: beta-galactosidase, lysosomal | 2 water + keratan sulfate II (core 2-linked), degradation product 2 -> 2 D-galactose + keratan sulfate II (core 2-linked), degradation product 3 | lysosome | - | (HGNC:4122 and HGNC:4298 and HGNC:7758 and HGNC:9251) or (HGNC:4298 and HGNC:9251) | -
S6TASE23ly: N-acetylglucosamine-6-sulfatase, lysosomal | water + keratan sulfate II (core 2-linked), degradation product 3 <-> proton + keratan sulfate II (core 2-linked), degradation product 4 + sulfate | lysosome | - | HGNC:4422 | -
NACHEX23ly: beta-N-acetylhexosaminidase, lysosomal | water + keratan sulfate II (core 2-linked), degradation product 4 -> aldehydo-N-acetyl-D-glucosamine + keratan sulfate II (core 2-linked), degradation product 5 | lysosome | - | (HGNC:4878 and HGNC:4879) or HGNC:4878 or HGNC:4879 | -
GALASE17ly: beta-galactosidase, lysosomal | water + keratan sulfate II (core 2-linked), degradation product 5 -> D-galactose + keratan sulfate II (core 2-linked), degradation product 6 | lysosome | - | (HGNC:4122 and HGNC:4298 and HGNC:7758 and HGNC:9251) or (HGNC:4298 and HGNC:9251) | -
S6TASE24ly: N-acetylglucosamine-6-sulfatase, lysosomal | water + keratan sulfate II (core 2-linked), degradation product 6 <-> proton + keratan sulfate II (core 2-linked), degradation product 7 + sulfate | lysosome | - | HGNC:4422 | -
NACHEX24ly: beta-N-acetylhexosaminidase, lysosomal | water + keratan sulfate II (core 2-linked), degradation product 7 -> aldehydo-N-acetyl-D-glucosamine + keratan sulfate II (core 2-linked), degradation product 8 | lysosome | - | (HGNC:4878 and HGNC:4879) or HGNC:4878 or HGNC:4879 | -
GALASE18ly: beta-galactosidase, lysosomal | water + keratan sulfate II (core 2-linked), degradation product 8 -> D-galactose + keratan sulfate II (core 2-linked), degradation product 9 | lysosome | - | (HGNC:4122 and HGNC:4298 and HGNC:7758 and HGNC:9251) or (HGNC:4298 and HGNC:9251) | -
NACHEX25ly: beta-N-acetylhexosaminidase, lysosomal | water + keratan sulfate II (core 2-linked), degradation product 9 -> aldehydo-N-acetyl-D-glucosamine + F1alpha | lysosome | - | (HGNC:4878 and HGNC:4879) or HGNC:4878 or HGNC:4879 | -
GALASE19ly: beta-galactosidase, lysosomal | F1alpha + water -> Core 6 + D-galactose | lysosome | - | (HGNC:4122 and HGNC:4298 and HGNC:7758 and HGNC:9251) or (HGNC:4298 and HGNC:9251) | -
NAGLCAly: N-acetylglucosaminidase, lysosomal | Core 6 + water -> Tn antigen + aldehydo-N-acetyl-D-glucosamine | lysosome | - | - | -
NAGA2ly: N-acetylgalactosaminidase, alpha- | 0.2 Tn antigen + proton + UDP(3-) -> protein-linked serine or threonine residue (O-glycosylation site) + UDP-N-acetyl-D-galactosamine(2-) | lysosome | - | HGNC:7631 | -
S6TASE25ly: galactose-6-sulfate sulfatase, lysosomal | water + keratan sulfate II (core 4-linked), degradation product 1 <-> proton + keratan sulfate II (core 4-linked), degradation product 2 + sulfate | lysosome | - | HGNC:4122 and HGNC:4298 and HGNC:7758 and HGNC:9251 | -
GALASE20ly: beta-galactosidase, lysosomal | 2 water + keratan sulfate II (core 4-linked), degradation product 2 -> 2 D-galactose + keratan sulfate II (core 4-linked), degradation product 3 | lysosome | - | (HGNC:4122 and HGNC:4298 and HGNC:7758 and HGNC:9251) or (HGNC:4298 and HGNC:9251) | -
S6TASE26ly: N-acetylglucosamine-6-sulfatase, lysosomal | water + keratan sulfate II (core 4-linked), degradation product 3 <-> proton + keratan sulfate II (core 4-linked), degradation product 4 + sulfate | lysosome | - | HGNC:4422 | -
NACHEX26ly: beta-N-acetylhexosaminidase, lysosomal | 2 water + keratan sulfate II (core 4-linked), degradation product 4 -> 2 aldehydo-N-acetyl-D-glucosamine + keratan sulfate II (core 2-linked), degradation product 5 | lysosome | - | (HGNC:4878 and HGNC:4879) or HGNC:4878 or HGNC:4879 | -
SIAASE3ly: sialidase, lysosomal | water + keratan sulfate II (core 2-linked) -> N-acetylneuraminate + keratan sulfate II (core 2-linked), degradation product 1 | lysosome | - | HGNC:4122 and HGNC:4298 and HGNC:7758 and HGNC:9251 | -
SIAASE4ly: sialidase, lysosomal | water + keratan sulfate II (core 4-linked) -> N-acetylneuraminate + keratan sulfate II (core 4-linked), degradation product 1 | lysosome | - | HGNC:4122 and HGNC:4298 and HGNC:7758 and HGNC:9251 | -

Genes: HGNC:4006, HGNC:4122, HGNC:4298, HGNC:7758, HGNC:9251, HGNC:318, HGNC:4878, HGNC:4879, HGNC:7631, HGNC:4422